Transport, Inner Membrane in Klebsiella pneumoniae subsp. pneumoniae MGH 78578 (part 4 of 4)
Subsystem of iYL1228 (mtefagh/sparseQFCA.jl), a genome-scale metabolic model of Klebsiella pneumoniae subsp. pneumoniae MGH 78578. It holds 87 reactions and 207 genes.
The model file names no subsystems; reactions are grouped by the subsystem or pathway that their identifiers have in BiGG, VMH, KEGG or MetaCyc, so a group may be only a fragment of its pathway.

- 2.23011 ATP C10H12N5O13P3 [cytosol] + Formate [periplasm] + 1.33786 GTP C10H12N5O14P3 [cytosol] + H+ [periplasm] + 1.14079e-13 5-Phospho-alpha-D-ribose 1-diphosphate [cytosol] + 1.33786 Uridine [cytosol] + 1.14079e-13 Xanthine [cytosol] + 17.5042 Xanthine [extracellular space] + 2.23011 D-Xylulose [cytosol] => 2.23011 ADP C10H12N5O10P2 [cytosol] + Formate [cytosol] + 1.33786 GDP C10H12N5O11P2 [cytosol] + 4.56798 H+ [cytosol] + 1.14079e-13 Diphosphate [cytosol] + 1.33786 UMP C9H11N2O9P [cytosol] + 17.5042 Xanthine [periplasm] + 1.14079e-13 Xanthosine 5'-phosphate [cytosol] + 2.23011 D-Xylulose 5-phosphate [cytosol]. Formate transport via proton symport (uptake only, periplasm), encoded by KPN_00932 and KPN_02519 and KPN_02636 and KPN_00250 and KPN_03928.
- 3.70752 2-Oxobutanoate [cytosol] + 216.255 C'-(3-Indolyl)-glycerol 3-phosphate [cytosol] + 3.02857 L-alanine-D-glutamate-meso-2,6-diaminoheptanedioate [cytosol] + 2.46351 2-Oxoglutarate [cytosol] + 1.84469 L-Alanine [cytosol] + L-Aspartate [periplasm] + 41.778 ATP C10H12N5O13P3 [cytosol] + 23.3499 D-Glucose [cytosol] + 3.27895 GTP C10H12N5O14P3 [cytosol] + 155.377 H2O [cytosol] + 51.493 H+ [periplasm] + 3.70752 Hydroxy ethyl Thiamin diphosphate [cytosol] + 2.9435 5-Phospho-alpha-D-ribose 1-diphosphate [cytosol] + 3.02857 UDP-N-acetylmuramate [cytosol] + 114.814 UDP-N-acetylmuramoyl-L-alanyl-D-gamma-glutamyl-meso-2,6-diaminopimelate-D-alanine [cytosol] + 7.91331 Uridine [extracellular space] + 4.8417 Uridine [periplasm] + 11.8623 L-Valine [periplasm] + 1.24242 Xanthine [extracellular space] + 9.53084 Xanthine [periplasm] + 13.4548 L-Xylulose 5-phosphate [cytosol] + 55.9252 D-Xylose [cytosol] + 37.688 D-Xylose [extracellular space] + 44.2814 Zinc [cytosol] => 3.70752 (S)-2-Aceto-2-hydroxybutanoate [cytosol] + 0.618822 3-Methyl-2-oxobutanoate [cytosol] + 41.778 ADP C10H12N5O10P2 [cytosol] + 114.814 D-Alanine [cytosol] + L-Aspartate [cytosol] + 23.3499 D-Fructose [cytosol] + 216.255 Glyceraldehyde 3-phosphate [cytosol] + 3.27895 GDP C10H12N5O11P2 [cytosol] + 2.46351 L-Glutamate [cytosol] + 96.55 H+ [cytosol] + 216.255 Indole [cytosol] + 41.6886 Phosphate [cytosol] + 2.9435 Diphosphate [cytosol] + 1.84469 Pyruvate [cytosol] + 1.90342 D-Ribose [cytosol] + 13.4548 L-Ribulose 5-phosphate [cytosol] + 3.70752 Thiamine diphosphate [cytosol] + 117.842 UDP-N-acetylmuramoyl-L-alanyl-D-gamma-glutamyl-meso-2,6-diaminopimelate [cytosol] + 3.27895 UMP C9H11N2O9P [cytosol] + 1.90342 Uracil [cytosol] + 7.57264 Uridine [cytosol] + 9.13716 L-Valine [cytosol] + 2.10631 L-Valine [extracellular space] + 7.82976 Xanthine [cytosol] + 2.9435 Xanthosine 5'-phosphate [cytosol] + 0.0894045 D-Xylulose 5-phosphate [cytosol] + 28.1006 D-Xylose [periplasm] + 65.4232 D-Xylulose [cytosol] + 44.2814 Zinc [periplasm]. L-asparate transport via proton symport (3 H), encoded by KPN_04528 and KPN_01253 and KPN_01254 and KPN_04627 and KPN_02306 and KPN_02821 and KPN_01912 and KPN_02519 and KPN_03396 and KPN_00363 and KPN_04269 and KPN_03816 and KPN_03817 and KPN_03818 and KPN_03819 and KPN_03822 and KPN_02636 and KPN_03936 and KPN_04590 and KPN_04013 and KPN_02636 and KPN_00250 and KPN_03929 and KPN_03929 and KPN_03928 and KPN_03930 and KPN_03931 and KPN_03932 and KPN_02872 and KPN_02636 and KPN_03835 and KPN_04222 and KPN_04267 and KPN_04268.
- 3.70752 2-Oxobutanoate [cytosol] + 240.408 C'-(3-Indolyl)-glycerol 3-phosphate [cytosol] + 0.659482 3-Methyl-2-oxobutanoate [cytosol] + 2.58551 L-alanine-D-glutamate-meso-2,6-diaminoheptanedioate [cytosol] + 1.94831 2-Oxoglutarate [cytosol] + 2.6078 L-Alanine [cytosol] + L-Aspartate [periplasm] + 47.1406 ATP C10H12N5O13P3 [cytosol] + 10.6427 D-Glucose [cytosol] + 14.5591 GTP C10H12N5O14P3 [cytosol] + 56.6676 H2O [cytosol] + 56.4965 H+ [periplasm] + 3.70752 Hydroxy ethyl Thiamin diphosphate [cytosol] + 18.1696 5-Phospho-alpha-D-ribose 1-diphosphate [cytosol] + 2.58551 UDP-N-acetylmuramate [cytosol] + 12.0505 UDP-N-acetylmuramoyl-L-alanyl-D-gamma-glutamyl-meso-2,6-diaminopimelate-D-alanine [cytosol] + 2.80817 Uridine [extracellular space] + 19.6513 Uridine [periplasm] + 22.8203 L-Valine [periplasm] + 6.9574 Xanthine [cytosol] + 14.764 Xanthine [extracellular space] + 14.6566 L-Xylulose 5-phosphate [cytosol] + 315.361 D-Xylose [cytosol] + 30.7152 D-Xylose [extracellular space] + 49.6462 Zinc [cytosol] => 3.70752 (S)-2-Aceto-2-hydroxybutanoate [cytosol] + 47.1406 ADP C10H12N5O10P2 [cytosol] + 12.0505 D-Alanine [cytosol] + L-Aspartate [cytosol] + 10.6427 D-Fructose [cytosol] + 240.408 Glyceraldehyde 3-phosphate [cytosol] + 14.5591 GDP C10H12N5O11P2 [cytosol] + 1.94831 L-Glutamate [cytosol] + 118.196 H+ [cytosol] + 240.408 Indole [cytosol] + 46.8482 Phosphate [cytosol] + 18.1696 Diphosphate [cytosol] + 2.6078 Pyruvate [cytosol] + 0.354313 D-Ribose [cytosol] + 14.6566 L-Ribulose 5-phosphate [cytosol] + 3.70752 Thiamine diphosphate [cytosol] + 14.636 UDP-N-acetylmuramoyl-L-alanyl-D-gamma-glutamyl-meso-2,6-diaminopimelate [cytosol] + 14.8729 UMP C9H11N2O9P [cytosol] + 0.0404862 Uracil [cytosol] + 7.54603 Uridine [cytosol] + 13.6286 L-Valine [cytosol] + 9.85118 L-Valine [extracellular space] + 3.86562 Xanthine [periplasm] + 17.8558 Xanthosine 5'-phosphate [cytosol] + 0.29237 D-Xylulose 5-phosphate [cytosol] + 26.9291 D-Xylose [periplasm] + 318.854 D-Xylulose [cytosol] + 49.6462 Zinc [periplasm]. L-aspartate transport in via proton symport, encoded by KPN_04480 and KPN_01253 and KPN_01254 and KPN_04627 and KPN_02306 and KPN_02821 and KPN_01912 and KPN_02519 and KPN_03396 and KPN_00363 and KPN_04269 and KPN_03816 and KPN_03817 and KPN_03818 and KPN_03819 and KPN_03822 and KPN_02636 and KPN_03936 and KPN_04590 and KPN_04013 and KPN_02636 and KPN_00250 and KPN_03929 and KPN_03929 and KPN_03928 and KPN_03930 and KPN_03931 and KPN_03932 and KPN_02872 and KPN_02636 and KPN_03835 and KPN_04222 and KPN_04267 and KPN_04268.
- 8.4927 2-Oxobutanoate [cytosol] + 0.0611465 C'-(3-Indolyl)-glycerol 3-phosphate [cytosol] + 1.0086 3-Methyl-2-oxobutanoate [cytosol] + 4.96632 L-alanine-D-glutamate-meso-2,6-diaminoheptanedioate [cytosol] + 0.0151953 2-Oxoglutarate [cytosol] + D-Alanine [periplasm] + 1.0238 L-Alanine [cytosol] + 45.203 ATP C10H12N5O13P3 [cytosol] + 9.5618 D-Glucose [cytosol] + 16.8795 GTP C10H12N5O14P3 [cytosol] + 401.8 H2O [cytosol] + 30.9295 H+ [periplasm] + 8.4927 Hydroxy ethyl Thiamin diphosphate [cytosol] + 20.1445 5-Phospho-alpha-D-ribose 1-diphosphate [cytosol] + 4.96632 UDP-N-acetylmuramate [cytosol] + 363.187 UDP-N-acetylmuramoyl-L-alanyl-D-gamma-glutamyl-meso-2,6-diaminopimelate-D-alanine [cytosol] + 0.790461 Uracil [cytosol] + 16.8795 Uridine [cytosol] + 2.43588 Uridine [extracellular space] + 122.233 L-Valine [periplasm] + 1.19677 Xanthine [cytosol] + 4.74669 Xanthine [extracellular space] + 13.4106 Xanthine [periplasm] + 0.193384 L-Xylulose 5-phosphate [cytosol] + 28.4557 D-Xylose [cytosol] + 230.912 D-Xylose [extracellular space] + 45.1725 Zinc [cytosol] => 8.4927 (S)-2-Aceto-2-hydroxybutanoate [cytosol] + 45.203 ADP C10H12N5O10P2 [cytosol] + 364.187 D-Alanine [cytosol] + 9.5618 D-Fructose [cytosol] + 0.0611465 Glyceraldehyde 3-phosphate [cytosol] + 16.8795 GDP C10H12N5O11P2 [cytosol] + 0.0151953 L-Glutamate [cytosol] + 93.012 H+ [cytosol] + 0.0611465 Indole [cytosol] + 43.5798 Phosphate [cytosol] + 20.1445 Diphosphate [cytosol] + 1.0238 Pyruvate [cytosol] + 7.10543e-15 D-Ribose [cytosol] + 0.193384 L-Ribulose 5-phosphate [cytosol] + 8.4927 Thiamine diphosphate [cytosol] + 368.153 UDP-N-acetylmuramoyl-L-alanyl-D-gamma-glutamyl-meso-2,6-diaminopimelate [cytosol] + 17.67 UMP C9H11N2O9P [cytosol] + 2.43588 Uridine [periplasm] + 2.76169 L-Valine [cytosol] + 120.48 L-Valine [extracellular space] + 19.354 Xanthosine 5'-phosphate [cytosol] + 1.62325 D-Xylulose 5-phosphate [cytosol] + 227.452 D-Xylose [periplasm] + 30.2926 D-Xylulose [cytosol] + 45.1725 Zinc [periplasm]. D-alanine transport in via proton symport, encoded by KPN_04601 and KPN_01253 and KPN_01254 and KPN_04627 and KPN_02306 and KPN_02821 and KPN_01912 and KPN_02519 and KPN_03396 and KPN_00363 and KPN_04269 and KPN_03816 and KPN_03817 and KPN_03818 and KPN_03819 and KPN_03822 and KPN_02636 and KPN_03936 and KPN_04590 and KPN_04013 and KPN_02636 and KPN_00250 and KPN_03929 and KPN_03929 and KPN_03928 and KPN_03930 and KPN_03931 and KPN_03932 and KPN_02872 and KPN_02636 and KPN_03835 and KPN_04222 and KPN_04267 and KPN_04268.
- 1.58553 2-Oxobutanoate [cytosol] + 2.27374e-13 C'-(3-Indolyl)-glycerol 3-phosphate [cytosol] + 3.05456 3-Methyl-2-oxobutanoate [cytosol] + 7.5244 L-alanine-D-glutamate-meso-2,6-diaminoheptanedioate [cytosol] + 0.596445 2-Oxoglutarate [cytosol] + 3.65101 L-Alanine [cytosol] + 36.6775 ATP C10H12N5O13P3 [cytosol] + 8.92907 D-Glucose [cytosol] + 45.6438 GTP C10H12N5O14P3 [cytosol] + 150.18 H2O [cytosol] + 32.9584 H+ [periplasm] + 1.58553 Hydroxy ethyl Thiamin diphosphate [cytosol] + L-Lysine [periplasm] + 33.845 5-Phospho-alpha-D-ribose 1-diphosphate [cytosol] + 7.5244 UDP-N-acetylmuramate [cytosol] + 125.426 UDP-N-acetylmuramoyl-L-alanyl-D-gamma-glutamyl-meso-2,6-diaminopimelate-D-alanine [cytosol] + 37.0152 Uridine [cytosol] + 5.01336 Uridine [extracellular space] + 5.34435 Uridine [periplasm] + 443.328 L-Valine [periplasm] + 29.5564 Xanthine [cytosol] + 3.91546 Xanthine [extracellular space] + 10.665 L-Xylulose 5-phosphate [cytosol] + 779.898 D-Xylose [cytosol] + 153.817 D-Xylose [extracellular space] + 28.117 Zinc [cytosol] => 1.58553 (S)-2-Aceto-2-hydroxybutanoate [cytosol] + 36.6775 ADP C10H12N5O10P2 [cytosol] + 125.426 D-Alanine [cytosol] + CO2 [cytosol] + 8.92907 D-Fructose [cytosol] + 2.27374e-13 Glyceraldehyde 3-phosphate [cytosol] + 45.6438 GDP C10H12N5O11P2 [cytosol] + 0.596445 L-Glutamate [cytosol] + 114.28 H+ [cytosol] + 2.27374e-13 Indole [cytosol] + 30.5493 Phosphate [cytosol] + 33.845 Diphosphate [cytosol] + 3.65101 Pyruvate [cytosol] + 1.72913 D-Ribose [cytosol] + 10.665 L-Ribulose 5-phosphate [cytosol] + 1.58553 Thiamine diphosphate [cytosol] + 132.95 UDP-N-acetylmuramoyl-L-alanyl-D-gamma-glutamyl-meso-2,6-diaminopimelate [cytosol] + 46.5068 UMP C9H11N2O9P [cytosol] + 0.866154 Uracil [cytosol] + 9.36869 L-Valine [cytosol] + 437.013 L-Valine [extracellular space] + 0.489809 Xanthine [periplasm] + 32.9821 Xanthosine 5'-phosphate [cytosol] + 6.12816 D-Xylulose 5-phosphate [cytosol] + 147.048 D-Xylose [periplasm] + 780.539 D-Xylulose [cytosol] + 28.117 Zinc [periplasm]. Lysine/Cadaverine antiporter, encoded by KPN_00499 and KPN_02636 and KPN_00500 and KPN_01253 and KPN_01254 and KPN_04627 and KPN_02306 and KPN_02821 and KPN_01912 and KPN_02519 and KPN_03396 and KPN_00363 and KPN_04269 and KPN_03816 and KPN_03817 and KPN_03818 and KPN_03819 and KPN_03822 and KPN_02636 and KPN_03936 and KPN_04590 and KPN_04013 and KPN_02636 and KPN_00250 and KPN_03929 and KPN_03929 and KPN_03928 and KPN_03930 and KPN_03931 and KPN_03932 and KPN_02872 and KPN_02636 and KPN_03835 and KPN_04222 and KPN_04267 and KPN_04268.
- 3.36061 2-Oxobutanoate [cytosol] + 114.11 C'-(3-Indolyl)-glycerol 3-phosphate [cytosol] + 2.19731 L-alanine-D-glutamate-meso-2,6-diaminoheptanedioate [cytosol] + 0.0151953 2-Oxoglutarate [cytosol] + 5.32907e-15 L-Alanine [cytosol] + L-Aspartate [periplasm] + 41.7094 ATP C10H12N5O13P3 [cytosol] + 20.732 D-Glucose [cytosol] + 1.38927 GTP C10H12N5O14P3 [cytosol] + 184.614 H2O [cytosol] + 29.8886 H+ [periplasm] + 3.36061 Hydroxy ethyl Thiamin diphosphate [cytosol] + 3.61958 5-Phospho-alpha-D-ribose 1-diphosphate [cytosol] + 2.19731 UDP-N-acetylmuramate [cytosol] + 143.923 UDP-N-acetylmuramoyl-L-alanyl-D-gamma-glutamyl-meso-2,6-diaminopimelate-D-alanine [cytosol] + 3.02237 Uridine [cytosol] + 78.7385 Uridine [extracellular space] + 79.4424 L-Valine [periplasm] + 1.24242 Xanthine [extracellular space] + 2.18323 Xanthine [periplasm] + 2.04734 L-Xylulose 5-phosphate [cytosol] + 143.041 D-Xylose [cytosol] + 57.3082 D-Xylose [extracellular space] + 30.4129 Zinc [cytosol] => 3.36061 (S)-2-Aceto-2-hydroxybutanoate [cytosol] + 0.0151953 3-Methyl-2-oxobutanoate [cytosol] + 41.7094 ADP C10H12N5O10P2 [cytosol] + 143.923 D-Alanine [cytosol] + L-Aspartate [cytosol] + 20.732 D-Fructose [cytosol] + 114.11 Glyceraldehyde 3-phosphate [cytosol] + 1.38927 GDP C10H12N5O11P2 [cytosol] + 0.0151953 L-Glutamate [cytosol] + 72.9873 H+ [cytosol] + 114.11 Indole [cytosol] + 41.2548 Phosphate [cytosol] + 3.61958 Diphosphate [cytosol] + 5.32907e-15 Pyruvate [cytosol] + 1.6331 D-Ribose [cytosol] + 2.04734 L-Ribulose 5-phosphate [cytosol] + 3.36061 Thiamine diphosphate [cytosol] + 146.12 UDP-N-acetylmuramoyl-L-alanyl-D-gamma-glutamyl-meso-2,6-diaminopimelate [cytosol] + 1.75774 UMP C9H11N2O9P [cytosol] + 1.26463 Uracil [cytosol] + 78.7385 Uridine [periplasm] + 15.5058 L-Valine [cytosol] + 63.9214 L-Valine [extracellular space] + 0.174533 Xanthine [cytosol] + 3.25111 Xanthosine 5'-phosphate [cytosol] + 0.454584 D-Xylulose 5-phosphate [cytosol] + 39.7217 D-Xylose [periplasm] + 160.172 D-Xylulose [cytosol] + 30.4129 Zinc [periplasm]. Aspartate transport via proton symport (2 H), encoded by KPN_03878 and KPN_01253 and KPN_01254 and KPN_04627 and KPN_02306 and KPN_02821 and KPN_01912 and KPN_02519 and KPN_03396 and KPN_00363 and KPN_04269 and KPN_03816 and KPN_03817 and KPN_03818 and KPN_03819 and KPN_03822 and KPN_02636 and KPN_03936 and KPN_04590 and KPN_04013 and KPN_02636 and KPN_00250 and KPN_03929 and KPN_03929 and KPN_03928 and KPN_03930 and KPN_03931 and KPN_03932 and KPN_02872 and KPN_02636 and KPN_03835 and KPN_04222 and KPN_04267 and KPN_04268.
- D-Glucose [periplasm] + H+ [periplasm] + 21.7727 5-Phospho-alpha-D-ribose 1-diphosphate [cytosol] + 21.7727 Xanthine [cytosol] => D-Glucose [cytosol] + H+ [cytosol] + 21.7727 Diphosphate [cytosol] + 21.7727 Xanthosine 5'-phosphate [cytosol]. D-glucose transport in via proton symport, encoded by KPN_03376 and KPN_00250.
- 3.6501 2-Oxobutanoate [cytosol] + 89.9567 C'-(3-Indolyl)-glycerol 3-phosphate [cytosol] + 6.5134 L-alanine-D-glutamate-meso-2,6-diaminoheptanedioate [cytosol] + 2.4632 2-Oxoglutarate [cytosol] + 1.84469 L-Alanine [cytosol] + L-Aspartate [periplasm] + 44.2046 ATP C10H12N5O13P3 [cytosol] + 21.6399 D-Glucose [cytosol] + 12.4503 GTP C10H12N5O14P3 [cytosol] + 108.759 H2O [cytosol] + 84.061 H+ [periplasm] + 3.6501 Hydroxy ethyl Thiamin diphosphate [cytosol] + 18.2294 5-Phospho-alpha-D-ribose 1-diphosphate [cytosol] + 6.5134 UDP-N-acetylmuramate [cytosol] + 69.9497 UDP-N-acetylmuramoyl-L-alanyl-D-gamma-glutamyl-meso-2,6-diaminopimelate-D-alanine [cytosol] + 13.5687 Uridine [cytosol] + 5.84113 Uridine [extracellular space] + 23.5679 L-Valine [periplasm] + 12.4115 Xanthine [cytosol] + 53.5187 Xanthine [extracellular space] + 1.93398 L-Xylulose 5-phosphate [cytosol] + 33.9499 D-Xylose [cytosol] + 3.50995e-14 D-Xylose [extracellular space] + 8.12702 D-Xylose [periplasm] + 99.3128 Zinc [cytosol] => 3.6501 (S)-2-Aceto-2-hydroxybutanoate [cytosol] + 0.618515 3-Methyl-2-oxobutanoate [cytosol] + 44.2046 ADP C10H12N5O10P2 [cytosol] + 69.9497 D-Alanine [cytosol] + L-Aspartate [cytosol] + 21.6399 D-Fructose [cytosol] + 89.9567 Glyceraldehyde 3-phosphate [cytosol] + 12.4503 GDP C10H12N5O11P2 [cytosol] + 2.4632 L-Glutamate [cytosol] + 140.716 H+ [cytosol] + 89.9567 Indole [cytosol] + 44.2046 Phosphate [cytosol] + 18.2294 Diphosphate [cytosol] + 1.84469 Pyruvate [cytosol] + 1.1184 D-Ribose [cytosol] + 1.93398 L-Ribulose 5-phosphate [cytosol] + 3.6501 Thiamine diphosphate [cytosol] + 76.4631 UDP-N-acetylmuramoyl-L-alanyl-D-gamma-glutamyl-meso-2,6-diaminopimelate [cytosol] + 12.9828 UMP C9H11N2O9P [cytosol] + 0.58592 Uracil [cytosol] + 5.84113 Uridine [periplasm] + 7.40845 L-Valine [cytosol] + 15.5409 L-Valine [extracellular space] + 48.2333 Xanthine [periplasm] + 17.6969 Xanthosine 5'-phosphate [cytosol] + 4.44089e-16 D-Xylulose 5-phosphate [cytosol] + 42.0769 D-Xylulose [cytosol] + 99.3128 Zinc [periplasm]. L-aspartate transport via ABC system (EC 3.6.3.21), encoded by KPN_00678 and KPN_00679 and KPN_00680 and KPN_00681 and KPN_01253 and KPN_01254 and KPN_04627 and KPN_02306 and KPN_02821 and KPN_01912 and KPN_02519 and KPN_03396 and KPN_00363 and KPN_04269 and KPN_03816 and KPN_03817 and KPN_03818 and KPN_03819 and KPN_03822 and KPN_02636 and KPN_03936 and KPN_04590 and KPN_04013 and KPN_02636 and KPN_00250 and KPN_03929 and KPN_03929 and KPN_03928 and KPN_03930 and KPN_03931 and KPN_03932 and KPN_02872 and KPN_02636 and KPN_03835 and KPN_04222 and KPN_04267 and KPN_04268.
- 0.347706 ATP C10H12N5O13P3 [cytosol] + Fumarate [periplasm] + 2.40232 GTP C10H12N5O14P3 [cytosol] + 2 H+ [periplasm] + 165.316 5-Phospho-alpha-D-ribose 1-diphosphate [cytosol] + 2.40232 Uridine [cytosol] + 165.316 Xanthine [cytosol] + 7.92307 Xanthine [extracellular space] + 0.347706 D-Xylulose [cytosol] => 0.347706 ADP C10H12N5O10P2 [cytosol] + Fumarate [cytosol] + 2.40232 GDP C10H12N5O11P2 [cytosol] + 4.75003 H+ [cytosol] + 165.316 Diphosphate [cytosol] + 2.40232 UMP C9H11N2O9P [cytosol] + 7.92307 Xanthine [periplasm] + 165.316 Xanthosine 5'-phosphate [cytosol] + 0.347706 D-Xylulose 5-phosphate [cytosol]. Fumarate transport via proton symport (2 H), encoded by KPN_03878 and KPN_02519 and KPN_02636 and KPN_00250 and KPN_03928.
- Glycerol 3-phosphate [periplasm] + Phosphate [cytosol] + 16.3295 5-Phospho-alpha-D-ribose 1-diphosphate [cytosol] + 16.3295 Xanthine [cytosol] => Glycerol 3-phosphate [cytosol] + Phosphate [periplasm] + 16.3295 Diphosphate [cytosol] + 16.3295 Xanthosine 5'-phosphate [cytosol]. Glycerol-3-phosphate : phosphate antiporter, encoded by KPN_02646 and KPN_00250.
- ATP C10H12N5O13P3 [cytosol] + D-Glucose [periplasm] + H2O [cytosol] + 21.7727 5-Phospho-alpha-D-ribose 1-diphosphate [cytosol] + 21.7727 Xanthine [cytosol] => ADP C10H12N5O10P2 [cytosol] + D-Glucose [cytosol] + H+ [cytosol] + Phosphate [cytosol] + 21.7727 Diphosphate [cytosol] + 21.7727 Xanthosine 5'-phosphate [cytosol]. D-glucose transport via ABC system (EC 3.6.3.17), encoded by KPN_02586 and KPN_02587 and KPN_02588 and KPN_00250.
- ATP C10H12N5O13P3 [cytosol] + L-Glutamate [periplasm] + H2O [cytosol] + 37.6118 5-Phospho-alpha-D-ribose 1-diphosphate [cytosol] + 37.6118 Xanthine [cytosol] => ADP C10H12N5O10P2 [cytosol] + L-Glutamate [cytosol] + H+ [cytosol] + Phosphate [cytosol] + 37.6118 Diphosphate [cytosol] + 37.6118 Xanthosine 5'-phosphate [cytosol]. L-glutamate transport via ABC system (EC 3.6.3.21), encoded by KPN_00678 and KPN_00679 and KPN_00680 and KPN_00681 and KPN_00250.
- D-Glucose [periplasm] + Phosphoenolpyruvate [cytosol] + 6.27945 5-Phospho-alpha-D-ribose 1-diphosphate [cytosol] + 6.27945 Xanthine [cytosol] => D-Glucose 6-phosphate [cytosol] + 6.27945 Diphosphate [cytosol] + Pyruvate [cytosol] + 6.27945 Xanthosine 5'-phosphate [cytosol]. D-glucose transport via PEP:Pyr PTS, encoded by KPN_02333 and KPN_02334 and KPN_02335 and KPN_02762 and KPN_02763 and KPN_00250.
- ATP C10H12N5O13P3 [cytosol] + Glycerophosphoglycerol [periplasm] + 0.42408 GTP C10H12N5O14P3 [cytosol] + H2O [cytosol] + 28.9435 5-Phospho-alpha-D-ribose 1-diphosphate [cytosol] + 0.42408 Uridine [cytosol] + 28.9435 Xanthine [cytosol] => ADP C10H12N5O10P2 [cytosol] + Glycerophosphoglycerol [cytosol] + 0.42408 GDP C10H12N5O11P2 [cytosol] + 1.42408 H+ [cytosol] + Phosphate [cytosol] + 28.9435 Diphosphate [cytosol] + 0.42408 UMP C9H11N2O9P [cytosol] + 28.9435 Xanthosine 5'-phosphate [cytosol]. Sn-glycerol-3-phosphoglycerol transport via ABC system, encoded by KPN_03810 and KPN_03811 and KPN_03812 and KPN_03813 and KPN_02519 and KPN_00250.
- L-Glutamate [periplasm] + Sodium [periplasm] + 247.546 5-Phospho-alpha-D-ribose 1-diphosphate [cytosol] + 247.546 Xanthine [cytosol] => L-Glutamate [cytosol] + Sodium [cytosol] + 247.546 Diphosphate [cytosol] + 247.546 Xanthosine 5'-phosphate [cytosol]. Na+/glutamate symport, encoded by KPN_04012 and KPN_00250.
- ATP C10H12N5O13P3 [cytosol] + Glycerol 3-phosphate [periplasm] + H2O [cytosol] + 19.8626 5-Phospho-alpha-D-ribose 1-diphosphate [cytosol] + 19.8626 Xanthine [cytosol] => ADP C10H12N5O10P2 [cytosol] + Glycerol 3-phosphate [cytosol] + H+ [cytosol] + Phosphate [cytosol] + 19.8626 Diphosphate [cytosol] + 19.8626 Xanthosine 5'-phosphate [cytosol]. Sn-Glycerol 3-phosphate transport via ABC system (EC 3.6.3.20), encoded by KPN_03810 and KPN_03811 and KPN_03812 and KPN_03813 and KPN_00250.
- ATP C10H12N5O13P3 [cytosol] + H2O [cytosol] + 1,2-dihexadec-9-enoyl-sn-glycerol 3-phosphate [cytosol] => ADP C10H12N5O10P2 [cytosol] + H+ [cytosol] + 1,2-dihexadec-9-enoyl-sn-glycerol 3-phosphate [periplasm] + Phosphate [cytosol]. Phosphatidate transport via ABC system (n-C16:1, periplasm), encoded by KPN_00941.
- ATP C10H12N5O13P3 [cytosol] + H2O [cytosol] + L-Lysine [periplasm] => ADP C10H12N5O10P2 [cytosol] + H+ [cytosol] + L-Lysine [cytosol] + Phosphate [cytosol]. L-lysine transport via ABC system (EC 3.6.3.21), encoded by KPN_02696 and KPN_02697 and KPN_02698 and KPN_02700.
- H+ [periplasm] + L-Lysine [periplasm] => H+ [cytosol] + L-Lysine [cytosol]. L-lysine transport in via proton symport, encoded by KPN_02594.
- ATP C10H12N5O13P3 [cytosol] + H2O [cytosol] + 1,2-dioctadec-11-enoyl-sn-glycerol 3-phosphate [cytosol] => ADP C10H12N5O10P2 [cytosol] + H+ [cytosol] + 1,2-dioctadec-11-enoyl-sn-glycerol 3-phosphate [periplasm] + Phosphate [cytosol]. Phosphatidate transport via ABC system (n-C18:1, periplasm), encoded by KPN_00941.
- ATP C10H12N5O13P3 [cytosol] + H2O [cytosol] + L-Proline [periplasm] => ADP C10H12N5O10P2 [cytosol] + H+ [cytosol] + Phosphate [cytosol] + L-Proline [cytosol]. L-proline transport via ABC system, encoded by KPN_03008 and KPN_03009 and KPN_03010.
- Sodium [periplasm] + L-Proline [periplasm] => Sodium [cytosol] + L-Proline [cytosol]. Na+/Proline-L symporter, encoded by KPN_01042.
- Glycerol [cytosol] <=> Glycerol [periplasm]. Glycerol transport via channel, encoded by KPN_04010.
- Guanine [periplasm] + H+ [periplasm] => Guanine [cytosol] + H+ [cytosol]. Guanine transport in via proton symport, encoded by KPN_04013.
- ATP C10H12N5O13P3 [cytosol] + H2O [cytosol] + L-Histidine [periplasm] => ADP C10H12N5O10P2 [cytosol] + H+ [cytosol] + L-Histidine [cytosol] + Phosphate [cytosol]. L-histidine transport via ABC system (EC 3.6.3.21), encoded by KPN_02696 and KPN_02697 and KPN_02698 and KPN_02699.
- ATP C10H12N5O13P3 [cytosol] + H2O [cytosol] + L-Isoleucine [periplasm] => ADP C10H12N5O10P2 [cytosol] + H+ [cytosol] + L-Isoleucine [cytosol] + Phosphate [cytosol]. L-isoleucine transport via ABC system, encoded by KPN_03816 and KPN_03817 and KPN_03818 and KPN_03819 and KPN_03822.
- ATP C10H12N5O13P3 [cytosol] + H2O [cytosol] + L-Leucine [periplasm] => ADP C10H12N5O10P2 [cytosol] + H+ [cytosol] + L-Leucine [cytosol] + Phosphate [cytosol]. L-leucine transport via ABC system, encoded by KPN_03816 and KPN_03817 and KPN_03818 and KPN_03819 and KPN_03822.
- H+ [periplasm] + Manganese [periplasm] => H+ [cytosol] + Manganese [cytosol]. Manganese (Mn+2) transport in via proton symport, encoded by KPN_02743.
- H2O [periplasm] <=> H2O [cytosol]. H2O transport via diffusion, encoded by KPN_00909.
- ATP C10H12N5O13P3 [cytosol] + H2O [cytosol] + Phosphatidylglycerol (dioctadec-11-enoyl, n-C18:1) [cytosol] => ADP C10H12N5O10P2 [cytosol] + H+ [cytosol] + Phosphatidylglycerol (dioctadec-11-enoyl, n-C18:1) [periplasm] + Phosphate [cytosol]. Phosphatidylglycerol transport via ABC system (n-C18:1, periplasm), encoded by KPN_00941.
- ATP C10H12N5O13P3 [cytosol] + H2O [cytosol] + Phosphatidylglycerol (dihexadecanoyl, n-C16:0) [cytosol] => ADP C10H12N5O10P2 [cytosol] + H+ [cytosol] + Phosphatidylglycerol (dihexadecanoyl, n-C16:0) [periplasm] + Phosphate [cytosol]. Phosphatidylglycerol transport via ABC system (n-C16:0, periplasm), encoded by KPN_00941.
- Glycolate C2H3O3 [periplasm] + Sodium [periplasm] => Glycolate C2H3O3 [cytosol] + Sodium [cytosol]. Glycolate transport via sodium symport, encoded by KPN_04476.
- ATP C10H12N5O13P3 [cytosol] + Reduced glutathione [periplasm] + H2O [cytosol] => ADP C10H12N5O10P2 [cytosol] + Reduced glutathione [cytosol] + H+ [cytosol] + Phosphate [cytosol]. Reduced glutathione via ABC system, encoded by KPN_00862 and KPN_00863 and KPN_00864 and KPN_00865.
- 3 H+ [periplasm] + Succinate [periplasm] => 3 H+ [cytosol] + Succinate [cytosol]. Succintate transport via proton symport (3 H), encoded by KPN_04528.
- ATP C10H12N5O13P3 [cytosol] + H2O [cytosol] + L-Valine [periplasm] => ADP C10H12N5O10P2 [cytosol] + H+ [cytosol] + Phosphate [cytosol] + L-Valine [cytosol]. L-valine transport via ABC system, encoded by KPN_03816 and KPN_03817 and KPN_03818 and KPN_03819 and KPN_03822.
- Sodium [periplasm] + L-Serine [periplasm] => Sodium [cytosol] + L-Serine [cytosol]. L-serine via sodium symport, encoded by KPN_03517.
- 2 H+ [periplasm] + Succinate [periplasm] => 2 H+ [cytosol] + Succinate [cytosol]. Succinate transport via proton symport (2 H), encoded by KPN_03878.
- ATP C10H12N5O13P3 [cytosol] + H2O [cytosol] + H2O [periplasm] + Phosphatidylglycerophosphate (dihexadecanoyl, n-C16:0) [cytosol] => ADP C10H12N5O10P2 [cytosol] + H+ [cytosol] + Phosphatidylglycerol (dihexadecanoyl, n-C16:0) [periplasm] + Phosphate [cytosol] + Phosphate [periplasm]. Phosphatidylglycerophosphate transport via ABC system (n-C16:0, periplasm), encoded by KPN_00941 and KPN_01274.
- H+ [periplasm] + L-Threonine [cytosol] => H+ [cytosol] + L-Threonine [periplasm]. L-threonine efflux transport via proton antiport, encoded by KPN_04318.
- Sodium [periplasm] + L-Threonine [periplasm] => Sodium [cytosol] + L-Threonine [cytosol]. L-threonine  via sodium symport, encoded by KPN_03517.
- H+ [periplasm] + L-Threonine [periplasm] <=> H+ [cytosol] + L-Threonine [cytosol]. L-threonine reversible transport via proton symport, encoded by KPN_02294.
- ATP C10H12N5O13P3 [cytosol] + H2O [cytosol] + L-Threonine [periplasm] => ADP C10H12N5O10P2 [cytosol] + H+ [cytosol] + Phosphate [cytosol] + L-Threonine [cytosol]. L-threonine transport via ABC system, encoded by KPN_03816 and KPN_03817 and KPN_03818 and KPN_03819 and KPN_03822.
- ATP C10H12N5O13P3 [cytosol] + H2O [cytosol] + 1,2-didodecanoyl-sn-glycerol 3-phosphate [cytosol] => ADP C10H12N5O10P2 [cytosol] + H+ [cytosol] + 1,2-didodecanoyl-sn-glycerol 3-phosphate [periplasm] + Phosphate [cytosol]. Phosphatidate transport via ABC system (n-C12:0, periplasm), encoded by KPN_00941.
- ATP C10H12N5O13P3 [cytosol] + H2O [cytosol] + H2O [periplasm] + Phosphatidylglycerophosphate (didodecanoyl, n-C12:0) [cytosol] => ADP C10H12N5O10P2 [cytosol] + H+ [cytosol] + Phosphatidylglycerol (didodecanoyl, n-C12:0) [periplasm] + Phosphate [cytosol] + Phosphate [periplasm]. Phosphatidylglycerophosphate transport via ABC system (n-C12:0, periplasm), encoded by KPN_00941 and KPN_01274.
- ATP C10H12N5O13P3 [cytosol] + H2O [cytosol] + 1,2-dioctadecanoyl-sn-glycerol 3-phosphate [cytosol] => ADP C10H12N5O10P2 [cytosol] + H+ [cytosol] + 1,2-dioctadecanoyl-sn-glycerol 3-phosphate [periplasm] + Phosphate [cytosol]. Phosphatidate transport via ABC system (n-C18:0, periplasm), encoded by KPN_00941.
- ATP C10H12N5O13P3 [cytosol] + H2O [cytosol] + 1,2-ditetradecanoyl-sn-glycerol 3-phosphate [cytosol] => ADP C10H12N5O10P2 [cytosol] + H+ [cytosol] + 1,2-ditetradecanoyl-sn-glycerol 3-phosphate [periplasm] + Phosphate [cytosol]. Phosphatidate transport via ABC system (n-C14:0, periplasm), encoded by KPN_00941.
- H+ [periplasm] + Putrescine [periplasm] => H+ [cytosol] + Putrescine [cytosol]. Putrescine transport in via proton symport, encoded by KPN_01022.
- H+ [periplasm] + Uracil [periplasm] => H+ [cytosol] + Uracil [cytosol]. Uracil transport in via proton symport, encoded by KPN_02820.
- ATP C10H12N5O13P3 [cytosol] + H2O [cytosol] + H2O [periplasm] + Phosphatidylglycerophosphate (dihexadec-9-enoyl, n-C16:1) [cytosol] => ADP C10H12N5O10P2 [cytosol] + H+ [cytosol] + Phosphatidylglycerol (dihexadec-9-enoyl, n-C16:1) [periplasm] + Phosphate [cytosol] + Phosphate [periplasm]. Phosphatidylglycerophosphate transport via ABC system (n-C16:1, periplasm), encoded by KPN_00941 and KPN_01274.
- ATP C10H12N5O13P3 [cytosol] + H2O [cytosol] + Putrescine [periplasm] => ADP C10H12N5O10P2 [cytosol] + H+ [cytosol] + Phosphate [cytosol] + Putrescine [cytosol]. Putrescine transport via ABC system (EC 3.6.3.31), encoded by KPN_01925 and KPN_01926 and KPN_01927 and KPN_01928.
- ATP C10H12N5O13P3 [cytosol] + H2O [cytosol] + H2O [periplasm] + Phosphatidylglycerophosphate (ditetradecanoyl, n-C14:0) [cytosol] => ADP C10H12N5O10P2 [cytosol] + H+ [cytosol] + Phosphatidylglycerol (ditetradecanoyl, n-C14:0) [periplasm] + Phosphate [cytosol] + Phosphate [periplasm]. Phosphatidylglycerophosphate transport via ABC system (n-C14:0, periplasm), encoded by KPN_00941 and KPN_01274.
- ATP C10H12N5O13P3 [cytosol] + H2O [cytosol] + H2O [periplasm] + Phosphatidylglycerophosphate (dioctadec-11-enoyl, n-C18:1) [cytosol] => ADP C10H12N5O10P2 [cytosol] + H+ [cytosol] + Phosphatidylglycerol (dioctadec-11-enoyl, n-C18:1) [periplasm] + Phosphate [cytosol] + Phosphate [periplasm]. Phosphatidylglycerophosphate transport via ABC system (n-C18:1, periplasm), encoded by KPN_00941 and KPN_01274.
- ATP C10H12N5O13P3 [cytosol] + H2O [cytosol] + Ornithine [periplasm] => ADP C10H12N5O10P2 [cytosol] + H+ [cytosol] + Ornithine [cytosol] + Phosphate [cytosol]. Ornithine transport via ABC system (EC 3.6.3.21), encoded by KPN_02696 and KPN_02697 and KPN_02698 and KPN_02700.
- ATP C10H12N5O13P3 [cytosol] + H2O [cytosol] + H2O [periplasm] + Phosphatidylglycerophosphate (ditetradec-7-enoyl, n-C14:1) [cytosol] => ADP C10H12N5O10P2 [cytosol] + H+ [cytosol] + Phosphatidylglycerol (ditetradec-7-enoyl, n-C14:1) [periplasm] + Phosphate [cytosol] + Phosphate [periplasm]. Phosphatidylglycerophosphate transport via ABC system (n-C14:1, periplasm), encoded by KPN_00941 and KPN_01274.
- ATP C10H12N5O13P3 [cytosol] + H2O [cytosol] + 1,2-dihexadecanoyl-sn-glycerol 3-phosphate [cytosol] => ADP C10H12N5O10P2 [cytosol] + H+ [cytosol] + 1,2-dihexadecanoyl-sn-glycerol 3-phosphate [periplasm] + Phosphate [cytosol]. Phosphatidate transport via ABC system (n-C16:0, periplasm), encoded by KPN_00941.
- ATP C10H12N5O13P3 [cytosol] + H2O [cytosol] + 1,2-ditetradec-7-enoyl-sn-glycerol 3-phosphate [cytosol] => ADP C10H12N5O10P2 [cytosol] + H+ [cytosol] + 1,2-ditetradec-7-enoyl-sn-glycerol 3-phosphate [periplasm] + Phosphate [cytosol]. Phosphatidate transport via ABC system (n-C14:1, periplasm), encoded by KPN_00941.
- ATP C10H12N5O13P3 [cytosol] + H2O [cytosol] + H2O [periplasm] + Phosphatidylglycerophosphate (dioctadecanoyl, n-C18:0) [cytosol] => ADP C10H12N5O10P2 [cytosol] + H+ [cytosol] + Phosphatidylglycerol (dioctadecanoyl, n-C18:0) [periplasm] + Phosphate [cytosol] + Phosphate [periplasm]. Phosphatidylglycerophosphate transport via ABC system (n-C18:0, periplasm), encoded by KPN_00941 and KPN_01274.